2'-deoxy-alpha-D-ribose 1-phosphate degradation in an organism or community that the file does not name
Subsystem of L_lactis_3A (DriesClose/Validation-PaRMMoSaHN), a genome-scale metabolic model of an organism or community that the file does not name. It holds 6 reactions and 3 genes.

1. D-Ribose 1,5-phosphomutase, EC 5.4.2.7, 2.7.5.6
   Ribose 1-phosphate <=> ribose-5-phosphate  (cytosol)
   Genes: EABAIN_05320

2. butanal:NAD+ oxidoreductase (CoA-acylating), EC 1.2.1.10
   NAD + CoA + Butanal <=> H+ + NADH + Butyryl-CoA  (cytosol)
   Genes: EABAIN_11850

3. 2-Deoxy-D-ribose 1-phosphate 1,5-phosphomutase, EC 5.4.2.7, 2.7.5.6
   deoxyribose-1-phosphate <=> deoxyribose-5-phosphate  (cytosol)
   Genes: EABAIN_05320

4. 2-deoxy-D-ribose-5-phosphate acetaldehyde-lyase (D-glyceraldehyde-3-phosphate-forming), EC 4.1.2.4
   deoxyribose-5-phosphate <=> Acetaldehyde + Glyceraldehyde3-phosphate  (cytosol)
   Genes: EABAIN_07425

5. acetaldehyde:NAD+ oxidoreductase (CoA-acetylating), EC 1.2.1.10
   NAD + CoA + Acetaldehyde <=> H+ + NADH + Acetyl-CoA  (cytosol)
   Genes: EABAIN_11850

6. D-Ribose 1,5-phosphomutase, EC 5.4.2.7, 2.7.5.6
   Ribose 1-phosphate <=> alpha-D-Ribose 5-phosphate  (cytosol)
   Genes: EABAIN_05320